Starch and sucrose metabolism in Gardnerella pickettii JCP8017A
Subsystem of 1261062.4 (emmamglass/bacterialvaginosis_interactions), a genome-scale metabolic model of Gardnerella pickettii JCP8017A. It holds 9 reactions and 12 genes.
The model file names no subsystems; reactions are grouped by the subsystem or pathway that their identifiers have in BiGG, VMH, KEGG or MetaCyc, so a group may be only a fragment of its pathway.
Identifiers like ppac:PAP_09225 are KEGG genes, often of other species, which seem to stand in for this genome's matching genes.

- Glucose-1-phosphate + Amylose <-> Starch + Phosphate in the cytosol. 1,4-alpha-D-Glucan:orthophosphate alpha-D-glucosyltransferase (EC 2.4.1.1), encoded by ppac:PAP_09225 or cpf:CPF_1087 or gva:HMPREF0424_0610 or gvh:HMPREF9231_1311 or gvh:HMPREF9231_0024 or gvg:HMPREF0421_21288 or gvg:HMPREF0421_21227 or gvg:HMPREF0421_20237.
- D-Glucoside + H2O <-> D-Glucose + ROH in the cytosol. D-Glucoside glucohydrolase (EC 3.2.1.21), encoded by now:GBF35_11770.
- Cellohexaose + H2O <-> Cellopentaose + D-Glucose in the cytosol. 1,4-beta-D-Glucan glucohydrolase (EC 3.2.1.74), no gene assigned.
- Cellopentaose + H2O <-> D-Glucose + Cellotetraose in the cytosol. 1,4-beta-D-Glucan glucohydrolase (EC 3.2.1.74), no gene assigned.
- CELB + H2O <-> 2 beta-D-Glucose in the cytosol. Cellobiose Glucohydrolase (EC 3.2.1.21), encoded by now:GBF35_11770.
- Brachiose + H2O <-> beta-D-Glucose + ALPHA-D-GLUCOSE in the cytosol. Isomaltose 6-alpha-D-glucanohydrolase (EC 3.2.1.10), encoded by gvh:HMPREF9231_0082.
- Celloheptaose + H2O <-> beta-D-Glucose + Cellohexaose in the cytosol. 1,4-beta-D-Glucan glucohydrolase (EC 3.2.1.74), no gene assigned.
- FRUCTOSE + ATP <-> ADP + H+ + 6-O-phosphonato-beta-D-fructofuranose in the cytosol. Hexokinase (EC 2.7.1.1, 2.7.1.4), encoded by gvh:HMPREF9231_0350.
- beta-D-Glucose 1-phosphate <-> beta-D-Glucose 6-phosphate in the cytosol. beta-D-Glucose 1-phosphate 1,6-phosphomutase (EC 5.4.2.6), encoded by hqi:H9L05_16355.

Genes: ppac:PAP_09225, cpf:CPF_1087, gva:HMPREF0424_0610, gvh:HMPREF9231_1311, gvh:HMPREF9231_0024, gvg:HMPREF0421_21288, gvg:HMPREF0421_21227, gvg:HMPREF0421_20237, now:GBF35_11770, gvh:HMPREF9231_0350, gvh:HMPREF9231_0082, hqi:H9L05_16355